One subsystem of Gut microbiome atlas model msp_0139, a genome-scale metabolic model of Coprobacter fastidiosus (metagenomic species pangenome msp_0139): 15 reactions.
The model file names no subsystems; reactions are grouped by the subsystem or pathway that their identifiers have in BiGG, VMH, KEGG or MetaCyc, so a group may be only a fragment of its pathway.

1. ATP:L-aspartate 4-phosphotransferase, EC 2.7.2.4
   ATP + L-Aspartate + H+ <-> ADP + 4-Phospho-L-aspartate  (cytosol)

2. L-Aspartate-4-semialdehyde:NADP+ oxidoreductase (phosphorylating), EC 1.2.1.11
   NADP + Phosphate + L-Aspartate4-semialdehyde <-> NADPH + 4-Phospho-L-aspartate  (cytosol)

3. L-O-Phosphoserine phosphohydrolase, EC 3.1.3.3
   H2O + phosphoserine -> Phosphate + L-Serine + H+  (cytosol)

4. L-serine ammonia-lyase, EC 4.2.1.13, 4.3.1.15, 4.3.1.17, 4.3.1.19
   L-Serine -> NH3 + Pyruvate  (cytosol)

5. 5,10-Methylenetetrahydrofolate:glycine hydroxymethyltransferase, EC 2.1.2.1
   H2O + Glycine + 5-10-Methylenetetrahydrofolate <-> L-Serine + Tetrahydrofolate  (cytosol)

6. L-Serine hydro-lyase (adding indoleglycerol-phosphate), EC 4.2.1.20
   L-Serine + Indoleglycerol phosphate -> H2O + L-Tryptophan + Glyceraldehyde3-phosphate  (cytosol)

7. CDPdiacylglycerol:L-serine 3-O-phosphatidyltransferase, EC 2.7.8.8
   L-Serine + CDP-diacylglycerol -> CMP + H+ + ps_BS  (cytosol)

8. L-Cystathionine Lysteine-lyase (deaminating), EC 4.4.1.1
   H2O + Cystathionine <-> NH3 + L-Cysteine + 2-Oxobutyrate  (cytosol)

9. L-Homoserine:NAD+ oxidoreductase, EC 1.1.1.3
   NADH + H+ + L-Aspartate4-semialdehyde -> NAD + L-Homoserine  (cytosol)

10. ATP:L-homoserine O-phosphotransferase, EC 2.7.1.39
   ATP + L-Homoserine -> ADP + O-Phospho-L-homoserine  (cytosol)

11. O-Phospho-L-homoserine phospho-lyase (adding water), EC 4.2.3.1, 4.2.99.2
   H2O + O-Phospho-L-homoserine -> Phosphate + H+ + L-Threonine  (cytosol)

12. L-threonine ammonia-lyase, EC 4.3.1.19
   L-Threonine -> NH3 + 2-Oxobutyrate  (cytosol)

13. L-Homoserine:NADP+ oxidoreductase, EC 1.1.1.3
   NADPH + H+ + L-Aspartate4-semialdehyde -> NADP + L-Homoserine  (cytosol)

14. 3-Phosphoserine:2-oxoglutarate aminotransferase, EC 2.6.1.52
   2-Oxoglutarate + phosphoserine <-> L-Glutamate + 3-Phosphonooxypyruvate  (cytosol)

15. 3-Phospho-D-glycerate:NAD+ 2-oxidoreductase, EC 1.1.1.95
   NADH + H+ + 3-Phosphonooxypyruvate -> NAD + 3-Phosphoglycerate  (cytosol)

Subsystem: Glycine, serine and threonine metabolism